Reactions with no subsystem in Limosilactobacillus reuteri (part 2 of 2)
Subsystem of Lactobacillus reuteri strain HI24 (Tjmoutinho/Lactobacillus), a genome-scale metabolic model of Limosilactobacillus reuteri. It holds 279 reactions and 243 genes.

142. CTP:D-fructose-6-phosphate 1-phosphotransferase (rxn00554_c), EC 2.7.1.11
   CTP + D-fructose-6-phosphate <-> H+ + CDP + D-fructose-1,6-bisphosphate  (cytosol)
   Genes: 1598_._264_._peg_._1472 or 1598_._264_._peg_._565

143. D-mannose-6-phosphate aldose-ketose-isomerase (rxn00559_c), EC 5.3.1.8
   D-mannose-6-phosphate <-> D-fructose-6-phosphate  (cytosol)
   Genes: 1598_._264_._peg_._780 or 1598_._264_._peg_._781 or 1598_._264_._peg_._783

144. D-glucose-6-phosphate aldose-ketose-isomerase (rxn00558_c), EC 5.3.1.9
   D-glucose-6-phosphate <-> D-fructose-6-phosphate  (cytosol)
   Genes: 1598_._264_._peg_._235

145. beta-D-fructose-2,6-bisphosphate 2-phosphohydrolase (rxn00550_c), EC 3.1.3.46
   H2O + D-Fructose 2,6-bisphosphate <-> Phosphate + 2 H+ + D-fructose-6-phosphate  (cytosol)
   Genes: 1598_._264_._peg_._938 or 1598_._264_._peg_._939

146. Maltodextrin glucosidase (maltoheptaose) (rxn08936_c)
   H2O + Maltoheptaose <-> D-Glucose + Maltohexaose  (cytosol)
   Genes: 1598_._264_._peg_._1995

147. Gal-beta1->3GalNAc-beta1->4Gal-beta1->4Glc-beta1->1'Cer galactohydrolase (rxn03462_c), EC 3.2.1.23
   H2O + GA1 <-> Galactose + GA2  (cytosol)
   Genes: 1598_._264_._peg_._604

148. ATP:nucleoside-phosphate phosphotransferase (rxn05814_c), EC 2.7.4.4
   ATP + Nucleoside phosphate <-> ADP + NDP  (cytosol)
   Genes: 1598_._264_._peg_._1036 or 1598_._264_._peg_._2224

149. myristoyl-lipoteichoic acid synthesis (n=24), unlinked, D-alanine substituted (rxn10317_c)
   24 ATP + 24 D-Alanine + Myristoyllipoteichoic acid (n=24), linked, unsubstituted -> 24 PPi + 24 AMP + 50 H+ + Myristoyllipoteichoic acid (n=24), linked, D-alanine substituted  (cytosol)
   Genes: 1598_._264_._peg_._1939

150. L-Serine hydro-lyase (adding homocysteine) (rxn00953_c), EC 4.2.1.22
   L-Serine + Homocysteine <-> H2O + Cystathionine  (cytosol)
   Genes: 1598_._264_._peg_._1523 or 1598_._264_._peg_._1523

151. diacylglycerol kinase (n-C14:1) (rxn08296_c), EC 2.7.1.107
   ATP + 1,2-Diacyl-sn-glycerol ditetradec-7-enoyl <-> ADP + 1,2-ditetradec-7-enoyl-sn-glycerol 3-phosphate  (cytosol)
   Genes: 1598_._264_._peg_._1319

152. CDP-diacylglycerol synthetase (n-C14:1) (rxn08308_c), EC 2.7.7.41
   CTP + 1,2-ditetradec-7-enoyl-sn-glycerol 3-phosphate <-> PPi + H+ + CDP-1,2-ditetradec-7-enoylglycerol  (cytosol)
   Genes: 1598_._264_._peg_._2232

153. O3-acetyl-L-serine:thiosulfate 2-amino-2-carboxyethyltransferase (reducing, L-cysteine-forming) (rxn05733_c), EC 2.5.1.47, 2.5.1.49
   H2S2O3 + O-Acetyl-L-serine + trdrd -> Acetate + H+ + Sulfite + L-Cysteine + trdox  (cytosol)
   Genes: 1598_._264_._peg_._1701

154. NADH dehydrogenase (menaquinone-8 & 0 protons) (rxn08971_c), EC 1.6.5.3
   NADH + H+ + Menaquinone 8 -> NAD + Menaquinol 8  (cytosol)
   Genes: 1598_._264_._peg_._1659

155. quinone reductase (rxn08976_c), EC 1.6.5.2, 1.6.5.3
   NADH + H+ + 2-Demethylmenaquinone 8 <-> NAD + 2-Demethylmenaquinol 8  (cytosol)
   Genes: 1598_._264_._peg_._1659

156. rxn03185 (rxn03185_c), EC 2.4.99.8
   CMP-N-acetylneuraminate + GD1a <-> CMP + H+ + GT1b  (cytosol)
   Genes: 1598_._264_._peg_._1517

157. rxn02687 (rxn02687_c), EC 1.1.1.379, 1.2.1.-
   NAD + (R)-Mandelate <-> NADH + H+ + Benzoylformate  (cytosol)
   Genes: 1598_._264_._peg_._811

158. 2-Aryl-2-methylmalonate carboxy-lyase (rxn03509_c), EC 4.1.1.76
   H+ + 2-Aryl-2-methylmalonate <-> CO2 + 2-Arylpropionate  (cytosol)
   Genes: 1598_._264_._peg_._850 or 1598_._264_._peg_._851

159. ATP:sedoheptulose 1-phosphotransferase (rxn02703_c), EC 2.7.1.3
   ATP + Volemulose <-> ADP + Sedoheptulose 1-phosphate  (cytosol)
   Genes: 1598_._264_._peg_._1047

160. reduced-riboflavin:NAD+ oxidoreductase (rxn08521_c), EC 1.5.1.30, 1.5.1.41
   NADH + 2 H+ + Riboflavin <-> NAD + Reduced riboflavin  (cytosol)
   Genes: 1598_._264_._peg_._1514

161. 2-Acetolactate carboxy-lyase (rxn02113_c), EC 4.1.1.5
   H+ + ALCTT -> CO2 + ACTN  (cytosol)
   Genes: 1598_._264_._peg_._970

162. NAD kinase (dTTP) (rxn10060_c), EC 2.7.1.23
   NAD + TTP <-> NADP + H+ + dTDP  (cytosol)
   Genes: 1598_._264_._peg_._839

163. methionyl aminopeptidase (rxn12638_c)
   H2O + gly-pro-L -> Glycine + L-Proline  (cytosol)
   Genes: (1598_._264_._peg_._1833 or 1598_._264_._peg_._2197) or 1598_._264_._peg_._1510

164. lactate oxidation (rxn08792_c), EC 1.1.2.3
   L-Lactate + Ubiquinone-8 -> Pyruvate + Ubiquinol-8  (cytosol)
   Genes: 1598_._264_._peg_._1104 or 1598_._264_._peg_._1105 or 1598_._264_._peg_._1278 or 1598_._264_._peg_._1453 or 1598_._264_._peg_._1734 or 1598_._264_._peg_._1823 or 1598_._264_._peg_._1905 or 1598_._264_._peg_._1906 or 1598_._264_._peg_._1948

165. 2-Acetolactate pyruvate-lyase (carboxylating) (rxn02185_c), EC 2.2.1.6
   TPP + ALCTT <-> Pyruvate + 2-Hydroxyethyl-ThPP  (cytosol)
   Genes: 1598_._264_._peg_._969

166. isopentadecanoyl-Diacylglycerol kinase (rxn10256_c), EC 2.7.1.107
   ATP + 1,2-Diisopentadecanoyl-sn-glycerol <-> ADP + 1,2-diisopentadecanoyl-sn-glycerol 3-phosphate  (cytosol)
   Genes: 1598_._264_._peg_._1319

167. isopentadecanoyl-phosphatidate cytidylyltransferase (rxn10223_c), EC 2.7.7.41
   CTP + 1,2-diisopentadecanoyl-sn-glycerol 3-phosphate <-> PPi + H+ + CDP-1,2-diisopentadecanoylglycerol  (cytosol)
   Genes: 1598_._264_._peg_._2232

168. Biuret amidohydrolase (rxn03848_c), EC 3.5.1.84
   H2O + H+ + Biuret <-> CO2 + NH3 + Urea  (cytosol)
   Genes: 1598_._264_._peg_._2194 or 1598_._264_._peg_._800

169. diacylglycerol kinase (n-C18:1) (rxn08300_c), EC 2.7.1.107
   ATP + 1,2-Diacyl-sn-glycerol dioctadec-11-enoyl <-> ADP + 1,2-dioctadec-11-enoyl-sn-glycerol 3-phosphate  (cytosol)
   Genes: 1598_._264_._peg_._1319

170. CDP-diacylglycerol synthetase (n-C18:1) (rxn08312_c), EC 2.7.7.41
   CTP + 1,2-dioctadec-11-enoyl-sn-glycerol 3-phosphate <-> PPi + H+ + CDP-1,2-dioctadec-11-enoylglycerol  (cytosol)
   Genes: 1598_._264_._peg_._2232

171. diacylglycerol kinase (n-C16:0) (rxn08297_c), EC 2.7.1.107
   ATP + 1,2-Diacyl-sn-glycerol dihexadecanoyl <-> ADP + 1,2-dihexadecanoyl-sn-glycerol 3-phosphate  (cytosol)
   Genes: 1598_._264_._peg_._1319

172. CDP-diacylglycerol synthetase (n-C16:0) (rxn08309_c), EC 2.7.7.41
   CTP + 1,2-dihexadecanoyl-sn-glycerol 3-phosphate <-> PPi + H+ + CDP-1,2-dihexadecanoylglycerol  (cytosol)
   Genes: 1598_._264_._peg_._2232

173. isopentadecanoyl-lipoteichoic acid synthesis (n=24), unlinked, D-alanine substituted (rxn10322_c)
   24 ATP + 24 D-Alanine + Isopentadecanoyllipoteichoic acid (n=24), linked, unsubstituted -> 24 PPi + 24 AMP + 48 H+ + Isopentadecanoyllipoteichoic acid (n=24), linked, D-alanine substituted  (cytosol)
   Genes: 1598_._264_._peg_._1939

174. 14-methyl-trans-pentadec-2-enoyl-ACP:NAD+ oxidoreductase (A-specific) (rxn05450_c), EC 1.3.1.0
   NADH + H+ + 14-methyl-trans-pentadec-2-enoyl-ACP -> NAD + 14-methyl-pentadecanoyl-ACP  (cytosol)
   Genes: 1598_._264_._peg_._174

175. Undecaprenyl-diphospho-N-acetylmuramoyl-(N-acetylglucosamine)- (rxn03406_c), EC 6.3.1.2
   ATP + NH3 + Undecaprenyl-diphospho-N-acetylmuramoyl-(N-acetylglucosamine)-L-alanyl-D-glutamyl-L-lysyl-D-alanyl-D-alanine -> ADP + Phosphate + H+ + Undecaprenyl-diphospho-N-acetylmuramoyl-(N-acetylglucosamine)-L-alanyl-D-glutaminyl-L-lysyl-D-alanyl-D-alanine  (cytosol)
   Genes: 1598_._264_._peg_._1492

176. 10-methyl-trans-undec-2-enoyl-ACP:NAD+ oxidoreductase (A-specific) (rxn05448_c), EC 1.3.1.0
   NADH + H+ + 10-methyl-trans-undec-2-enoyl-ACP -> NAD + 10-methyl-undecanoyl-ACP  (cytosol)
   Genes: 1598_._264_._peg_._174

177. 10-methyl-undecanoyl-ACP:malonyl-[acyl-carrier-protein] C-acyltransferase (decarboxylating) (rxn05425_c), EC 2.3.1.0
   Malonyl-acyl-carrierprotein- + 10-methyl-undecanoyl-ACP -> CO2 + ACP + 12-methyl-3-oxo-tridecanoyl-ACP  (cytosol)
   Genes: 1598_._264_._peg_._2290 and 1598_._264_._peg_._2294

178. 6-methyl-trans-hept-2-enoyl-ACP:NAD+ oxidoreductase (A-specific) (rxn05446_c), EC 1.3.1.0
   NADH + H+ + 6-methyl-trans-hept-2-enoyl-ACP -> NAD + 6-methyl-heptanoyl-ACP  (cytosol)
   Genes: 1598_._264_._peg_._174

179. 6-methyl-heptanoyl-ACP:malonyl-[acyl-carrier-protein] C-acyltransferase (decarboxylating) (rxn05417_c), EC 2.3.1.0
   Malonyl-acyl-carrierprotein- + 6-methyl-heptanoyl-ACP -> CO2 + ACP + 8-methyl-3-oxo-nonanoyl-ACP  (cytosol)
   Genes: 1598_._264_._peg_._2290 and 1598_._264_._peg_._2294

180. guanylate kinase (GMP:dATP) (rxn09562_c)
   H+ + dATP + GMP <-> GDP + dADP  (cytosol)
   Genes: 1598_._264_._peg_._1036 or 1598_._264_._peg_._2224

181. rxn03282 (rxn03282_c), EC 1.1.1.1
   NAD + 5beta-Cholestane-3alpha,7alpha,26-triol <-> NADH + H+ + 3alpha,7alpha-Dihydroxy-5beta-cholestan-26-al  (cytosol)
   Genes: 1598_._264_._peg_._195 or 1598_._264_._peg_._1961 or 1598_._264_._peg_._2011 or 1598_._264_._peg_._2012 or 1598_._264_._peg_._2110 or 1598_._264_._peg_._599 or 1598_._264_._peg_._633

182. Isomaltose 6-alpha-D-glucanohydrolase (rxn01259_c), EC 3.2.1.10
   H2O + Brachiose -> 2 D-Glucose  (cytosol)
   Genes: 1598_._264_._peg_._1995

183. RNA transcription (rxn13784_c)
   -> RNA transcription  (cytosol)
   Genes: (1598_._264_._peg_._1194 or 1598_._264_._peg_._2228) and (1598_._264_._peg_._1326 or 1598_._264_._peg_._509) and (1598_._264_._peg_._2106 or 1598_._264_._peg_._2229) and 1598_._264_._peg_._1160 and 1598_._264_._peg_._1225 and 1598_._264_._peg_._1226 and 1598_._264_._peg_._1392 and 1598_._264_._peg_._2237 and 1598_._264_._peg_._904

184. N-Methylhexanamide amidohydrolase (rxn02584_c), EC 3.5.1.39
   H2O + N-Methylhexanamide <-> Methanamine + Hexanoate  (cytosol)
   Genes: 1598_._264_._peg_._668

185. alpha-D-Hexose 1-phosphate 1,6-phosphomutase (rxn02379_c), EC 5.4.2.2
   alpha-D-Hexose 1-phosphate <-> alpha-D-Hexose 6-phosphate  (cytosol)
   Genes: 1598_._264_._peg_._1204

186. Acetyl-CoA:maltose O-acetyltransferase (rxn01133_c), EC 2.3.1.79
   Acetyl-CoA + Maltose -> CoA + Acetyl-maltose  (cytosol)
   Genes: 1598_._264_._peg_._863

187. isotetradecanoyl-lipoteichoic acid synthesis (n=24), unlinked, D-alanine substituted (rxn10321_c)
   24 ATP + 24 D-Alanine + Isotetradecanoyllipoteichoic acid (n=24), linked, unsubstituted -> 24 PPi + 24 AMP + 48 H+ + Isotetradecanoyllipoteichoic acid (n=24), linked, D-alanine substituted  (cytosol)
   Genes: 1598_._264_._peg_._1939

188. aminopeptidase (rxn12643_c), EC 3.4.13.18
   H2O + Ala-Leu -> L-Alanine + L-Leucine  (cytosol)
   Genes: (1598_._264_._peg_._1833 or 1598_._264_._peg_._2197) or 1598_._264_._peg_._1510

189. Secondary_alcohol:NAD+ oxidoreductase (rxn05872_c), EC 1.1.1.1
   NAD + Secondary alcohol <-> NADH + H+ + Ketone  (cytosol)
   Genes: 1598_._264_._peg_._195 or 1598_._264_._peg_._1961 or 1598_._264_._peg_._2011 or 1598_._264_._peg_._2012 or 1598_._264_._peg_._2110 or 1598_._264_._peg_._599 or 1598_._264_._peg_._633

190. myristoyl-lipoteichoic acid synthesis (n=24), linked, glucose substituted (rxn10299_c), EC 2.4.1.52
   24 UDP-glucose + Myristoyllipoteichoic acid (n=24), linked, unsubstituted <-> 24 UDP + Myristoyllipoteichoic acid (n=24), linked, glucose substituted  (cytosol)
   Genes: 1598_._264_._peg_._1997 or 1598_._264_._peg_._1998

191. Protein biosynthesis (rxn13782_c)
   -> Protein biosynthesis  (cytosol)
   Genes: (1598_._264_._peg_._1231 or 1598_._264_._peg_._2036) and (1598_._264_._peg_._1298 or 1598_._264_._peg_._1299) and (1598_._264_._peg_._1451 or 1598_._264_._peg_._468) and (1598_._264_._peg_._1483 or 1598_._264_._peg_._1981) and (1598_._264_._peg_._1493 or 1598_._264_._peg_._1494) and (1598_._264_._peg_._1651 or 1598_._264_._peg_._1652) and (1598_._264_._peg_._1959 or 1598_._264_._peg_._1960) and (1598_._264_._peg_._2116 or 1598_._264_._peg_._2117) and (1598_._264_._peg_._398 or 1598_._264_._peg_._837) and (1598_._264_._peg_._463 or 1598_._264_._peg_._464) and (1598_._264_._peg_._919 or 1598_._264_._peg_._920) and 1598_._264_._peg_._1016 and 1598_._264_._peg_._1017 and 1598_._264_._peg_._1143 and 1598_._264_._peg_._1144 and 1598_._264_._peg_._1145 and 1598_._264_._peg_._1153 and 1598_._264_._peg_._1154 and 1598_._264_._peg_._1159 and 1598_._264_._peg_._1161 and 1598_._264_._peg_._1162 and 1598_._264_._peg_._1163 and 1598_._264_._peg_._1167 and 1598_._264_._peg_._1168 and 1598_._264_._peg_._1169 and 1598_._264_._peg_._1170 and 1598_._264_._peg_._1171 and 1598_._264_._peg_._1172 and 1598_._264_._peg_._1173 and 1598_._264_._peg_._1174 and 1598_._264_._peg_._1175 and 1598_._264_._peg_._1176 and 1598_._264_._peg_._1177 and 1598_._264_._peg_._1178 and 1598_._264_._peg_._1179 and 1598_._264_._peg_._1180 and 1598_._264_._peg_._1181 and 1598_._264_._peg_._1182 and 1598_._264_._peg_._1183 and 1598_._264_._peg_._1184 and 1598_._264_._peg_._1185 and 1598_._264_._peg_._1186 and 1598_._264_._peg_._1187 and 1598_._264_._peg_._1190 and 1598_._264_._peg_._1191 and 1598_._264_._peg_._12 and 1598_._264_._peg_._1290 and 1598_._264_._peg_._13 and 1598_._264_._peg_._1308 and 1598_._264_._peg_._1323 and 1598_._264_._peg_._1324 and 1598_._264_._peg_._1329 and 1598_._264_._peg_._1384 and 1598_._264_._peg_._1506 and 1598_._264_._peg_._1508 and 1598_._264_._peg_._1571 and 1598_._264_._peg_._1613 and 1598_._264_._peg_._1645 and 1598_._264_._peg_._1776 and 1598_._264_._peg_._1970 and 1598_._264_._peg_._1976 and 1598_._264_._peg_._1984 and 1598_._264_._peg_._2060 and 1598_._264_._peg_._2118 and 1598_._264_._peg_._2142 and 1598_._264_._peg_._2220 and 1598_._264_._peg_._2281 and 1598_._264_._peg_._399 and 1598_._264_._peg_._406 and 1598_._264_._peg_._655 and 1598_._264_._peg_._805 and 1598_._264_._peg_._905 and 1598_._264_._peg_._915 and 1598_._264_._peg_._917 and 1598_._264_._peg_._989

192. isohexadecanoyl-Diacylglycerol kinase (rxn10258_c), EC 2.7.1.107
   ATP + 1,2-Diisohexadecanoyl-sn-glycerol <-> ADP + 1,2-diisohexadecanoyl-sn-glycerol 3-phosphate  (cytosol)
   Genes: 1598_._264_._peg_._1319

193. isohexadecanoyl-phosphatidate cytidylyltransferase (rxn10225_c), EC 2.7.7.41
   CTP + 1,2-diisohexadecanoyl-sn-glycerol 3-phosphate <-> PPi + H+ + CDP-1,2-diisohexadecanoylglycerol  (cytosol)
   Genes: 1598_._264_._peg_._2232

194. palmitoyl-lipoteichoic acid synthesis (n=24), unlinked, D-alanine substituted (rxn10316_c)
   24 ATP + 24 D-Alanine + Palmitoyllipoteichoic acid (n=24), linked, unsubstituted -> 24 PPi + 24 AMP + 48 H+ + Palmitoyllipoteichoic acid (n=24), linked, D-alanine substituted  (cytosol)
   Genes: 1598_._264_._peg_._1939

195. isohexadecanoyl-lipoteichoic acid synthesis (n=24), unlinked, D-alanine substituted (rxn10324_c)
   24 ATP + 24 D-Alanine + Isohexadecanoyllipoteichoic acid (n=24), linked, unsubstituted -> 24 PPi + 24 AMP + 48 H+ + Isohexadecanoyllipoteichoic acid (n=24), linked, D-alanine substituted  (cytosol)
   Genes: 1598_._264_._peg_._1939

196. Maltodextrin glucosidase (dextrin) (rxn09989_c)
   5 H2O + Dextrin -> 6 D-Glucose  (cytosol)
   Genes: 1598_._264_._peg_._1995

197. anteisopentadecanoyl-lipoteichoic acid synthesis (n=24), linked, glucose substituted (rxn10305_c), EC 2.4.1.52
   24 UDP-glucose + Anteisopentadecanoyllipoteichoic acid (n=24), linked, unsubstituted <-> 24 UDP + Anteisopentadecanoyllipoteichoic acid (n=24), linked, glucose substituted  (cytosol)
   Genes: 1598_._264_._peg_._1997 or 1598_._264_._peg_._1998

198. UDPglucosamine 4-epimerase (rxn02737_c), EC 5.1.3.16
   UDP-glucosamine <-> UDP-galactosamine  (cytosol)
   Genes: 1598_._264_._peg_._2088

199. ATP:erythritol 4-phosphotransferase (rxn01754_c), EC 2.7.1.27
   ATP + Phycite <-> ADP + D-Erythritol 4-phosphate  (cytosol)
   Genes: 1598_._264_._peg_._258

200. 3-Oxooctodecanoyl-ACP:malonyl-[acyl-carrier-protein] C-acyltransferase (decarboxylating) (rxn05460_c), EC 2.3.1.0
   hexadecanoyl-acp + Malonyl-acyl-carrierprotein- -> CO2 + ACP + 3-Oxooctodecanoyl-ACP  (cytosol)
   Genes: 1598_._264_._peg_._2290 and 1598_._264_._peg_._2294

201. rxn04132 (rxn04132_c)
   H2O + 5-Hydroxyisourate -> CO2 + H+ + (R)-Allantoin  (cytosol)

202. L-Lactate dehydrogenase (menaquinone) (rxn08793_c), EC 1.1.2.3
   L-Lactate + Menaquinone 8 -> Pyruvate + Menaquinol 8  (cytosol)
   Genes: 1598_._264_._peg_._1104 or 1598_._264_._peg_._1105 or 1598_._264_._peg_._1278 or 1598_._264_._peg_._1453 or 1598_._264_._peg_._1734 or 1598_._264_._peg_._1823 or 1598_._264_._peg_._1905 or 1598_._264_._peg_._1906 or 1598_._264_._peg_._1948

203. ATP:viomycin O-phosphotransferase (rxn02576_c), EC 2.7.1.103
   ATP + Viomycin <-> ADP + H+ + O-Phosphoviomycin  (cytosol)
   Genes: 1598_._264_._peg_._1319

204. anteisopentadecanoyl-Diacylglycerol kinase (rxn10257_c), EC 2.7.1.107
   ATP + 1,2-Dianteisopentadecanoyl-sn-glycerol <-> ADP + 1,2-dianteisopentadecanoyl-sn-glycerol 3-phosphate  (cytosol)
   Genes: 1598_._264_._peg_._1319

205. anteisopentadecanoyl-phosphatidate cytidylyltransferase (rxn10224_c), EC 2.7.7.41
   CTP + 1,2-dianteisopentadecanoyl-sn-glycerol 3-phosphate <-> PPi + H+ + CDP-1,2-dianteisopentadecanoylglycerol  (cytosol)
   Genes: 1598_._264_._peg_._2232

206. anteisopentadecanoyl-lipoteichoic acid synthesis (n=24), unlinked, D-alanine substituted (rxn10323_c)
   24 ATP + 24 D-Alanine + Anteisopentadecanoyllipoteichoic acid (n=24), linked, unsubstituted -> 24 PPi + 24 AMP + 47 H+ + Anteisopentadecanoyllipoteichoic acid (n=24), linked, D-alanine substituted  (cytosol)
   Genes: 1598_._264_._peg_._1939

207. Se-Adenosylselenohomocysteine hydrolase (rxn03378_c), EC 3.3.1.1
   H2O + Se-Adenosylselenohomocysteine <-> Adenosine + Selenohomocysteine  (cytosol)
   Genes: 1598_._264_._peg_._432

208. L-Serine hydro-lyase (adding homocysteine) (rxn03380_c), EC 4.2.1.22
   L-Serine + Selenohomocysteine <-> H2O + Selenocystathionine  (cytosol)
   Genes: 1598_._264_._peg_._1523

209. ATP:protein-L-histidine N(pi)-phosphotransferase (rxn06197_c), EC 2.7.13.1
   ATP + Protein histidine <-> ADP + H+ + Protein N-pros-phosphohistidine  (cytosol)
   Genes: 1598_._264_._peg_._1594 or 1598_._264_._peg_._1856

210. isotetradecanoyl-lipoteichoic acid synthesis (n=24), linked, glucose substituted (rxn10303_c), EC 2.4.1.52
   24 UDP-glucose + Isotetradecanoyllipoteichoic acid (n=24), linked, unsubstituted <-> 24 UDP + Isotetradecanoyllipoteichoic acid (n=24), linked, glucose substituted  (cytosol)
   Genes: 1598_._264_._peg_._1997 or 1598_._264_._peg_._1998

211. rxn06750 (rxn06750_c), EC 2.4.99.8
   CMP-N-acetylneuraminate + GM2 <-> CMP + H+ + GD2  (cytosol)
   Genes: 1598_._264_._peg_._1517

212. 4-methyl-trans-pent-2-enoyl-ACP:NAD+ oxidoreductase (A-specific) (rxn05445_c), EC 1.3.1.0
   NADH + H+ + 4-methyl-trans-pent-2-enoyl-ACP -> NAD + 4-methyl-pentanoyl-ACP  (cytosol)
   Genes: 1598_._264_._peg_._174

213. 4-methyl-pentanoyl-ACP:malonyl-[acyl-carrier-protein] C-acyltransferase (decarboxylating) (rxn05413_c), EC 2.3.1.0
   Malonyl-acyl-carrierprotein- + 4-methyl-pentanoyl-ACP -> CO2 + ACP + 6-methyl-3-oxo-heptanoyl-ACP  (cytosol)
   Genes: 1598_._264_._peg_._2290 and 1598_._264_._peg_._2294

214. 12-methyl-trans-tridec-2-enoyl-ACP:NAD+ oxidoreductase (A-specific) (rxn05449_c), EC 1.3.1.0
   NADH + H+ + 12-methyl-trans-tridec-2-enoyl-ACP -> NAD + 12-methyl-tridecanoyl-ACP  (cytosol)
   Genes: 1598_._264_._peg_._174

215. 12-methyl-tridecanoyl-ACP:malonyl-[acyl-carrier-protein] C-acyltransferase (decarboxylating) (rxn05429_c), EC 2.3.1.0
   Malonyl-acyl-carrierprotein- + 12-methyl-tridecanoyl-ACP -> CO2 + ACP + 14-methyl-3-oxo-pentadecanoyl-ACP  (cytosol)
   Genes: 1598_._264_._peg_._2290 and 1598_._264_._peg_._2294

216. [Protein]-L-serine epimerase (rxn06870_c), EC 5.1.1.16
   Protein serine <-> [Protein]-D-serine  (cytosol)
   Genes: 1598_._264_._peg_._645

217. CMP-N-acetylneuraminate:alpha-N-acetylneuraminyl-2,3-beta-D-galactoside alpha-2,8-N-acetylneuraminyltransferase (rxn06728_c), EC 2.4.99.8
   CMP-N-acetylneuraminate + alpha-N-Acetylneuraminyl-2,3-beta-D-galactosyl-R <-> CMP + H+ + alpha-N-Acetylneuraminyl-2,8-alpha-N-acetylneuraminyl-2,3-beta-D- galactosyl-R  (cytosol)
   Genes: 1598_._264_._peg_._1517

218. isohexadecanoyl-lipoteichoic acid synthesis (n=24), linked, glucose substituted (rxn10306_c), EC 2.4.1.52
   24 UDP-glucose + Isohexadecanoyllipoteichoic acid (n=24), linked, unsubstituted <-> 24 UDP + Isohexadecanoyllipoteichoic acid (n=24), linked, glucose substituted  (cytosol)
   Genes: 1598_._264_._peg_._1997 or 1598_._264_._peg_._1998

219. Lysolecithin 2,3-acylmutase (rxn02391_c), EC 5.4.1.1
   3-Lysolecithin <-> 2-Lysolecithin  (cytosol)
   Genes: 1598_._264_._peg_._221 or 1598_._264_._peg_._690

220. 3-Hydroxy-2-methylpropanoate:NAD+ oxidoreductase (rxn01480_c), EC 1.1.1.31
   NAD + 3-Hydroxyisobutyrate <-> NADH + H+ + 3-Oxo-2-methylpropanoate  (cytosol)
   Genes: 1598_._264_._peg_._312 or 1598_._264_._peg_._313

221. Dihydrolipoamide:NAD+ oxidoreductase (rxn01241_c), EC 1.8.1.4
   NAD + Dihydrolipoamide <-> NADH + H+ + Lipoamide  (cytosol)
   Genes: 1598_._264_._peg_._1882 or (1598_._264_._peg_._1351 or 1598_._264_._peg_._555)

222. diacylglycerol kinase (n-C12:0) (rxn08294_c), EC 2.7.1.107
   ATP + 1,2-Diacyl-sn-glycerol didodecanoyl <-> ADP + 1,2-didodecanoyl-sn-glycerol 3-phosphate  (cytosol)
   Genes: 1598_._264_._peg_._1319

223. CDP-diacylglycerol synthetase (n-C12:0) (rxn08306_c), EC 2.7.7.41
   CTP + 1,2-didodecanoyl-sn-glycerol 3-phosphate <-> PPi + H+ + CDP-1,2-didodecanoylglycerol  (cytosol)
   Genes: 1598_._264_._peg_._2232

224. glucosyltransferase III (LPS core synthesis) (rxn08620_c)
   UDP-glucose + glucosyl-galactosyl-glucosyl-inner core oligosaccharide lipid A <-> UDP + glucosyl-glucosyl-galactosyl-glucosyl-inner core oligosaccharide lipid A  (cytosol)
   Genes: 1598_._264_._peg_._1008

225. 8-methyl-trans-non-2-enoyl-ACP:NAD+ oxidoreductase (A-specific) (rxn05447_c), EC 1.3.1.0
   NADH + H+ + 8-methyl-trans-non-2-enoyl-ACP -> NAD + 8-methyl-nonanoyl-ACP  (cytosol)
   Genes: 1598_._264_._peg_._174

226. 8-methyl-nonanoyl-ACP:malonyl-[acyl-carrier-protein] C-acyltransferase (decarboxylating) (rxn05421_c), EC 2.3.1.0
   Malonyl-acyl-carrierprotein- + 8-methyl-nonanoyl-ACP -> CO2 + ACP + 10-methyl-3-oxo-undecanoyl-ACP  (cytosol)
   Genes: 1598_._264_._peg_._2290 and 1598_._264_._peg_._2294

227. Undecaprenyl-diphospho-N-acetylmuramoyl-(N-acetylglucosamine)- (rxn03409_c), EC 6.3.1.2
   ATP + NH3 + Undecaprenyl-diphospho-N-acetylmuramoyl--N-acetylglucosamine-L-ala-D-glu-meso-2-6-diaminopimeloyl-D-ala-D-ala -> ADP + Phosphate + H+ + Undecaprenyl-diphospho-N-acetylmuramoyl-(N-acetylglucosamine)-L-alanyl-D-glutaminyl-meso-2,6-diaminopimeloyl-D-alanyl-D-alanine  (cytosol)
   Genes: 1598_._264_._peg_._1492

228. adenylate kinase (Inorganic triphosphate) (rxn10052_c)
   AMP + Triphosphate <-> ADP + PPi  (cytosol)
   Genes: 1598_._264_._peg_._1165

229. rxn04133 (rxn04133_c)
   H2O + 5-Hydroxyisourate -> CO2 + H+ + Allantoin  (cytosol)

230. Acetamide amidohydrolase (rxn00231_c), EC 3.5.1.4
   H2O + Acetamide -> NH3 + Acetate  (cytosol)
   Genes: 1598_._264_._peg_._273

231. hydrogen peroxide reductase (thioredoxin) (rxn09296_c), EC 1.11.1.-
   H2O2 + trdrd -> 2 H2O + trdox  (cytosol)
   Genes: Thioredoxin or Thioredoxin

232. trans-Octodec-2-enoyl-ACP:NAD+ oxidoreductase (A-specific) (rxn05464_c), EC 1.3.1.0
   NADH + H+ + trans-Octodec-2-enoyl-ACP -> NAD + Octodecanoyl-ACP  (cytosol)
   Genes: 1598_._264_._peg_._174

233. isotetradecanoyl-Diacylglycerol kinase (rxn10255_c), EC 2.7.1.107
   ATP + 1,2-Diisotetradecanoyl-sn-glycerol <-> ADP + 1,2-diisotetradecanoyl-sn-glycerol 3-phosphate  (cytosol)
   Genes: 1598_._264_._peg_._1319

234. isotetradecanoyl-phosphatidate cytidylyltransferase (rxn10222_c), EC 2.7.7.41
   CTP + 1,2-diisotetradecanoyl-sn-glycerol 3-phosphate <-> PPi + H+ + CDP-1,2-diisotetradecanoylglycerol  (cytosol)
   Genes: 1598_._264_._peg_._2232

235. rxn06759 (rxn06759_c), EC 2.4.99.8
   CMP-N-acetylneuraminate + GM1 <-> CMP + H+ + GD1b  (cytosol)
   Genes: 1598_._264_._peg_._1517

236. diacylglycerol kinase (n-C14:0) (rxn08295_c), EC 2.7.1.107
   ATP + 1,2-Diacyl-sn-glycerol ditetradecanoyl <-> ADP + 1,2-ditetradecanoyl-sn-glycerol 3-phosphate  (cytosol)
   Genes: 1598_._264_._peg_._1319

237. CDP-diacylglycerol synthetase (n-C14:0) (rxn08307_c), EC 2.7.7.41
   CTP + 1,2-ditetradecanoyl-sn-glycerol 3-phosphate <-> PPi + H+ + CDP-1,2-ditetradecanoylglycerol  (cytosol)
   Genes: 1598_._264_._peg_._2232

238. 2-dehydropantoate formaldehyde-lyase (3-methyl-2-oxobutanoate-forming) (rxn00905_c), EC 2.1.2.11, 4.1.2.12
   2-Dehydropantoate <-> Formaldehyde + 3-Methyl-2-oxobutanoate  (cytosol)
   Genes: 1598_._264_._peg_._984

239. formaldehyde:NAD+ oxidoreductase (mycothiol-formylating) (rxn03618_c), EC 1.2.1.-, 1.2.1.66
   NAD + Formaldehyde + Mycothiol <-> NADH + H+ + S-Formylmycothiol  (cytosol)
   Genes: 1598_._264_._peg_._811

240. diacylglycerol kinase (n-C16:1) (rxn08298_c), EC 2.7.1.107
   ATP + 1,2-Diacyl-sn-glycerol dihexadec-9-enoyl <-> ADP + 1,2-dihexadec-9-enoyl-sn-glycerol 3-phosphate  (cytosol)
   Genes: 1598_._264_._peg_._1319

241. CDP-diacylglycerol synthetase (n-C16:1) (rxn08310_c), EC 2.7.7.41
   CTP + 1,2-dihexadec-9-enoyl-sn-glycerol 3-phosphate <-> PPi + H+ + CDP-1,2-dihexadec-9-enoylglycerol  (cytosol)
   Genes: 1598_._264_._peg_._2232

242. Lysophospholipase L1 (2-acylglycerophosphoglycerol, n-C18:0) (periplasm) (rxn08815_c), EC 3.1.1.5
   H+ + ocdca + Glycerophosphoglycerol -> H2O + 1-Acyl-sn-glycero-3-phosphoglycerol octadecanoyl  (cytosol)

243. Phospholipase A2 (phosphatidylglycerol, n-C18:0) (periplasm) (rxn09163_c), EC 3.1.1.4
   H+ + ocdca + 1-Acyl-sn-glycero-3-phosphoglycerol octadecanoyl -> H2O + Phosphatidylglycerol dioctadecanoyl  (cytosol)

244. stearoyl-cardiolipin synthase (rxn10336_c)
   2 Phosphatidylglycerol dioctadecanoyl -> Glycerol + Stearoylcardiolipin (B. subtilis)  (cytosol)

245. TECA4S (rxn10197_c)
   H2O + 30 UDP-glucose + 30 UDP-N-acetyl-D-galactosamine -> 30 UDP + 30 H+ + 30 UMP + tcam  (cytosol)

246. 2-octaprenyl-6-methoxyphenol hydroxylase (rxn12224_c)
   O2 + 2-Octaprenyl-6-methoxyphenol -> H2O + 2-Octaprenyl-6-methoxy-1,4-benzoquinone  (cytosol)

247. (S)-2-methylbutanoyl-CoA:oxygen 2,3-oxidoreductase (rxn02268_c), EC 1.3.99.2
   2 H2O + 2 Tiglyl-CoA -> O2 + 2 2-Methylbutyryl-CoA  (cytosol)

248. 2-octaprenylphenol hydroxylase (rxn12225_c)
   O2 + 2 2-Octaprenylphenol -> 2 2-Octaprenyl-6-hydroxyphenol  (cytosol)

249. trans-hexaprenyltranstransferase (rxn03891_c), EC 2.5.1.-, 2.5.1.30
   Isopentenyldiphosphate + all-trans-Hexaprenyl diphosphate -> PPi + H+ + all-trans-Heptaprenyl diphosphate  (cytosol)

250. rxn12008 (rxn12008_c), EC 2.5.1.-
   Isopentenyldiphosphate + all-trans-Heptaprenyl diphosphate -> PPi + H+ + Farnesylfarnesylgeraniol  (cytosol)

251. CDP-glycerol:poly(glycerophosphate) glycerophosphotransferase (rxn10192_c), EC 2.7.8.12
   45 CDPglycerol + N-Acetyl-beta-D-mannosaminyl-1,4-N-acetyl-D- glucosaminyldiphosphoundecaprenol -> 45 CMP + 45 H+ + Prenol-45n teichoic acid  (cytosol)

252. Poly(glycerol-phosphate) alpha-glucosyltransferase (rxn10193_c), EC 2.4.1.52
   45 UDP-glucose + Prenol-45n teichoic acid <-> 45 UDP + Prenol-45n teichoic acid-glucose substituted  (cytosol)
   Genes: 1598_._264_._peg_._1997 or 1598_._264_._peg_._1998

253. D-alanine-poly(phosphoribitol) ligase (rxn10191_c), EC 6.1.1.13
   45 ATP + 45 D-Alanine + Prenol-45n teichoic acid -> 45 PPi + 45 AMP + 90 H+ + Prenol-45n teichoic acid-alanine substituted  (cytosol)
   Genes: 1598_._264_._peg_._1939 and 1598_._264_._peg_._1941 and 1598_._264_._peg_._1942

254. acyl-CoA dehydrogenase (isovaleryl-CoA) (rxn13659_c), EC 1.3.99.10
   NADH + H+ + Dimethylacryloyl-CoA -> NAD + Isovaleryl-CoA  (cytosol)

255. anteisoheptadecanoyl-UDP-glucosyltransferase (monoglucosyl) (rxn10284_c)
   UDP-glucose + 1,2-Dianteisoheptadecanoyl-sn-glycerol -> UDP + Monoglucosyl-1,2 dianteisoheptadecanoylglycerol  (cytosol)

256. anteisoheptadecanoyl-UDP-glucosyltransferase (diglucosyl) (rxn10275_c)
   UDP-glucose + Monoglucosyl-1,2 dianteisoheptadecanoylglycerol -> UDP + Diglucosyl-1,2 dianteisoheptadecanoylglycerol  (cytosol)

257. anteisoheptadecanoyl-lipoteichoic acid synthesis (n=24), linked, unsubstituted (rxn10293_c), EC 2.7.8.12
   24 CDPglycerol + Diglucosyl-1,2 dianteisoheptadecanoylglycerol -> 24 CMP + 24 H+ + Anteisoheptadecanoyllipoteichoic acid (n=24), linked, unsubstituted  (cytosol)

258. anteisoheptadecanoyl-lipoteichoic acid synthesis (n=24), linked, glucose substituted (rxn10302_c), EC 2.4.1.52
   24 UDP-glucose + Anteisoheptadecanoyllipoteichoic acid (n=24), linked, unsubstituted <-> 24 UDP + Anteisoheptadecanoyllipoteichoic acid (n=24), linked, glucose substituted  (cytosol)
   Genes: 1598_._264_._peg_._1997 or 1598_._264_._peg_._1998

259. anteisoheptadecanoyl-lipoteichoic acid synthesis (n=24), unlinked, D-alanine substituted (rxn10320_c)
   24 ATP + 24 D-Alanine + Anteisoheptadecanoyllipoteichoic acid (n=24), linked, unsubstituted -> 24 PPi + 24 AMP + 48 H+ + Anteisoheptadecanoyllipoteichoic acid (n=24), linked, D-alanine substituted  (cytosol)
   Genes: 1598_._264_._peg_._1939

260. anteisoheptadecanoyl-lipoteichoic acid synthesis (n=24), linked, N-acetylglucosamine substituted (rxn10311_c), EC 2.7.8.-
   24 UDP-N-acetylglucosamine + Anteisoheptadecanoyllipoteichoic acid (n=24), linked, unsubstituted -> 24 UDP + Anteisoheptadecanoyllipoteichoic acid (n=24), linked, N-acetyl-D-glucosamine  (cytosol)

261. isoheptadecanoyl-UDP-glucosyltransferase (monoglucosyl) (rxn10283_c)
   UDP-glucose + 1,2-Diisoheptadecanoyl-sn-glycerol -> UDP + Monoglucosyl-1,2 diisoheptadecanoylglycerol  (cytosol)

262. isoheptadecanoyl-UDP-glucosyltransferase (diglucosyl) (rxn10274_c)
   UDP-glucose + Monoglucosyl-1,2 diisoheptadecanoylglycerol -> UDP + Diglucosyl-1,2 diisoheptadecanoylglycerol  (cytosol)

263. isoheptadecanoyl-lipoteichoic acid synthesis (n=24), linked, unsubstituted (rxn10292_c), EC 2.7.8.12
   24 CDPglycerol + Diglucosyl-1,2 diisoheptadecanoylglycerol -> 24 CMP + 24 H+ + Isoheptadecanoyllipoteichoic acid (n=24), linked, unsubstituted  (cytosol)

264. isoheptadecanoyl-lipoteichoic acid synthesis (n=24), linked, glucose substituted (rxn10301_c), EC 2.4.1.52
   24 UDP-glucose + Isoheptadecanoyllipoteichoic acid (n=24), linked, unsubstituted <-> 24 UDP + Isoheptadecanoyllipoteichoic acid (n=24), linked, glucose substituted  (cytosol)
   Genes: 1598_._264_._peg_._1997 or 1598_._264_._peg_._1998

265. isoheptadecanoyl-lipoteichoic acid synthesis (n=24), unlinked, D-alanine substituted (rxn10319_c)
   24 ATP + 24 D-Alanine + Isoheptadecanoyllipoteichoic acid (n=24), linked, unsubstituted -> 24 PPi + 24 AMP + 48 H+ + Isoheptadecanoyllipoteichoic acid (n=24), linked, D-alanine substituted  (cytosol)
   Genes: 1598_._264_._peg_._1939

266. isoheptadecanoyl-lipoteichoic acid synthesis (n=24), linked, N-acetylglucosamine substituted (rxn10310_c), EC 2.7.8.-
   24 UDP-N-acetylglucosamine + Isoheptadecanoyllipoteichoic acid (n=24), linked, unsubstituted -> 24 UDP + Isoheptadecanoyllipoteichoic acid (n=24), linked, N-acetyl-D-glucosamine  (cytosol)

267. stearoyl-UDP-glucosyltransferase (monoglucosyl) (rxn10282_c)
   UDP-glucose + 1,2-Diacyl-sn-glycerol dioctadecanoyl -> UDP + Monoglucosyl-1,2 distearoylglycerol  (cytosol)

268. stearoyl-UDP-glucosyltransferase (diglucosyl) (rxn10273_c)
   UDP-glucose + Monoglucosyl-1,2 distearoylglycerol -> UDP + Diglucosyl-1,2 distearoylglycerol  (cytosol)

269. stearoyl-lipoteichoic acid synthesis (n=24), linked, unsubstituted (rxn10291_c), EC 2.7.8.12
   24 CDPglycerol + Diglucosyl-1,2 distearoylglycerol -> 24 CMP + 24 H+ + Stearoyllipoteichoic acid (n=24), linked, unsubstituted  (cytosol)

270. stearoyl-lipoteichoic acid synthesis (n=24), linked, glucose substituted (rxn10300_c), EC 2.4.1.52
   24 UDP-glucose + Stearoyllipoteichoic acid (n=24), linked, unsubstituted <-> 24 UDP + Stearoyllipoteichoic acid (n=24), linked, glucose substituted  (cytosol)
   Genes: 1598_._264_._peg_._1997 or 1598_._264_._peg_._1998

271. stearoyl-lipoteichoic acid synthesis (n=24), unlinked, D-alanine substituted (rxn10318_c)
   24 ATP + 24 D-Alanine + Stearoyllipoteichoic acid (n=24), linked, unsubstituted -> 24 PPi + 24 AMP + 48 H+ + Stearoyllipoteichoic acid (n=24), linked, D-alanine substituted  (cytosol)
   Genes: 1598_._264_._peg_._1939

272. stearoyl-lipoteichoic acid synthesis (n=24), linked, N-acetylglucosamine substituted (rxn10309_c), EC 2.7.8.-
   24 UDP-N-acetylglucosamine + Stearoyllipoteichoic acid (n=24), linked, unsubstituted -> 24 UDP + Stearoyllipoteichoic acid (n=24), linked, N-acetyl-D-glucosamine  (cytosol)

273. Lysophospholipase L2 (2-acylglycerophosphoethanolamine, n-C18:0) (rxn08843_c), EC 3.1.1.5
   H+ + Glycerophosphoethanolamine + ocdca -> H2O + 2-Acyl-sn-glycero-3-phosphoethanolamine (n-C18:0)  (cytosol)

274. Phospholipase A1 (phosphatidylethanolamine, n-C18:0) (periplasm) (rxn09135_c), EC 3.1.1.32
   H+ + ocdca + 2-Acyl-sn-glycero-3-phosphoethanolamine (n-C18:0) -> H2O + phosphatidylethanolamine dioctadecanoyl  (cytosol)

275. biotin-carboxyl-carrier-protein:carbon-dioxide ligase (ADP-forming) (rxn06672_c), EC 6.3.4.14
   ATP + H2CO3 + Holo-[carboxylase] <-> ADP + Phosphate + H+ + Carboxybiotin-carboxyl-carrier protein  (cytosol)
   Genes: 1598_._264_._peg_._1316 and 1598_._264_._peg_._2295 and 1598_._264_._peg_._2297

276. Acetyl-CoA:carbon-dioxide ligase (ADP-forming) (rxn06673_c), EC 6.4.1.2
   Acetyl-CoA + Carboxybiotin-carboxyl-carrier protein -> Malonyl-CoA + Holo-[carboxylase]  (cytosol)
   Genes: (1598_._264_._peg_._172 or 1598_._264_._peg_._173) and 1598_._264_._peg_._171

277. S-Adenosyl-L-methionine:unsaturated-phospholipid methyltransferase (methenylating) (rxn06372_c), EC 2.1.1.16
   S-Adenosyl-L-methionine + Phospholipid olefinic fatty acid <-> S-Adenosyl-homocysteine + H+ + Phospholipid methylene fatty acid  (cytosol)
   Genes: 1598_._264_._peg_._609

278. S-adenosylmethione:2-demthylmenaquinone methyltransferase (menaquinone 7) (rxn13661_c)
   S-Adenosyl-homocysteine + H+ + Menaquinone 7 -> S-Adenosyl-L-methionine + 2dmmq7  (cytosol)

279. 1,4-dihydroxy-2-naphthoate octaprenyltransferase (rxn05267_c)
   NADH + CO2 + PPi + H+ + 2dmmq7 -> NAD + 1-4-Dihydroxy-2-naphthoate + all-trans-Heptaprenyl diphosphate  (cytosol)